One subsystem of Generated by homology with MetaCyc database (JunGeng/Microbiota-D3), a genome-scale metabolic model of Pseudoflavonifractor capillosus ATCC 29799: 3 reactions and 4 genes.

1. dihydroorotase;dihydrooratase, EC 3.5.2.3
   (S)-dihydroorotate + H2O ⇌ N-carbamoyl-L-aspartate + H+  (system)
   Genes: WP_006574639.1

2. carbamoyl phosphate synthase;carbamoyl-phosphate synthetase;carbamoyl phosphate synthetase;glutamine-dependent carbamoyl-phosphate synthase;carbamoyl-phosphate synthase (glutamine-hydrolysing), EC 6.3.5.5
   2 ATP + L-glutamine + hydrogencarbonate + H2O → 2 ADP + carbamoyl phosphate + L-glutamate + 2 H+ + phosphate  (system)
   Genes: WP_006571542.1 or WP_083870376.1

3. orotate phosphoribosyltransferase, EC 2.4.2.10
   orotidine 5'-phosphate + diphosphate ⇌ orotate + 5-phospho-alpha-D-ribose 1-diphosphate  (system)
   Genes: WP_006574073.1

Genes: WP_006574639.1, WP_006571542.1, WP_083870376.1, WP_006574073.1

Subsystem: UMP biosynthesis II